choline degradation II in Phenylobacterium zucineum
Subsystem of Phenylobacterium-zucineum (paromita98/RECONSTRUCTION-OF-GENOME-SCALE-METABOLIC-MODEL), a genome-scale metabolic model of Phenylobacterium zucineum. It holds 4 reactions and 1 gene.

- O2 + 2 Choline -> 2 H2O + 2 Betaine aldehyde in the cytosol. Choline:oxygen 1-oxidoreductase (EC 1.1.3.17), encoded by NC_011144_1_1264871_1266499.
- H2O + O2 + Betaine aldehyde -> H+ + H2O2 + BET in the cytosol. betaine aldehyde:oxygen oxidoreductase (EC 1.1.3.17), encoded by NC_011144_1_1264871_1266499. KEGG R08211; MetaNetX MNXR111779.
- O2 + Choline -> H2O2 + Betaine aldehyde in the cytosol. Choline:oxygen 1-oxidoreductase (EC 1.1.3.17), encoded by NC_011144_1_1264871_1266499. KEGG R01022; MetaNetX MNXR106793.
- H2O + 2 O2 + Choline -> H+ + 2 H2O2 + BET in the cytosol. choline oxidase (EC 1.1.3.17), encoded by NC_011144_1_1264871_1266499. KEGG R08212; MetaNetX MNXR111780.